A KEGG organism pathway
Organism: Pseudomonas sp. CCOS 191 (Prokaryotes > Bacteria > other Gammaproteobacteria > Pseudomonas) (part 1 of 2)
The steps and any description are KEGG's general ones. This genome's genes are matched to them by orthology.

Reaction sequence 1
Step 1: beta-D-Glucose 6-phosphate <=> D-Glucono-1,5-lactone 6-phosphate. beta-D-Glucose 6-phosphate + NADP+ <=> D-Glucono-1,5-lactone 6-phosphate + NADPH + H+ (R02736, EC 1.1.1.363, 1.1.1.49). Catalysed by glucose-6-phosphate 1-dehydrogenase: zwf1 (CCOS191_1027), zwf2 (CCOS191_3444), zwf3 (CCOS191_5245). Alternatively: beta-D-Glucose 6-phosphate + NAD+ <=> D-Glucono-1,5-lactone 6-phosphate + NADH + H+ (R10907, EC 1.1.1.363). Catalysed by glucose-6-phosphate 1-dehydrogenase: zwf1, zwf2, zwf3.
Step 2: D-Glucono-1,5-lactone 6-phosphate <=> 6-Phospho-D-gluconate. D-Glucono-1,5-lactone 6-phosphate + H2O <=> 6-Phospho-D-gluconate (R02035, EC 3.1.1.31). Catalysed by 6-phosphogluconolactonase: pgl (CCOS191_1028).
Step 3: 6-Phospho-D-gluconate <=> D-Ribulose 5-phosphate. 6-Phospho-D-gluconate + NADP+ <=> D-Ribulose 5-phosphate + CO2 + NADPH + H+ (R01528, EC 1.1.1.44). Catalysed by 6-phosphogluconate dehydrogenase: CCOS191_3445. Alternatively: 6-Phospho-D-gluconate + NAD+ <=> D-Ribulose 5-phosphate + CO2 + NADH + H+ (R10221, EC 1.1.1.343). Catalysed by 6-phosphogluconate dehydrogenase: CCOS191_3445.
Step 4: D-Ribulose 5-phosphate <=> D-Xylulose 5-phosphate (R01529, EC 5.1.3.1). Catalysed by ribulose-phosphate 3-epimerase: rpe (CCOS191_4907).
Step 5: From the product of step 3: D-Ribulose 5-phosphate <=> D-Ribose 5-phosphate. D-Ribose 5-phosphate <=> D-Ribulose 5-phosphate (R01056, EC 5.3.1.6). Catalysed by ribose 5-phosphate isomerase A: rpiA (CCOS191_0268).
Step 6: D-Ribose 5-phosphate + D-Xylulose 5-phosphate <=> Sedoheptulose 7-phosphate + D-Glyceraldehyde 3-phosphate. Sedoheptulose 7-phosphate + D-Glyceraldehyde 3-phosphate <=> D-Ribose 5-phosphate + D-Xylulose 5-phosphate (R01641, EC 2.2.1.1). Catalysed by transketolase: tkt2 (CCOS191_0524).
Step 7: Sedoheptulose 7-phosphate + D-Glyceraldehyde 3-phosphate <=> D-Erythrose 4-phosphate + D-Fructose 6-phosphate (R08575, EC 2.2.1.2). Catalysed by transaldolase: tal (CCOS191_3559).
Step 8: D-Erythrose 4-phosphate + D-Xylulose 5-phosphate <=> D-Fructose 6-phosphate + D-Glyceraldehyde 3-phosphate. D-Fructose 6-phosphate + D-Glyceraldehyde 3-phosphate <=> D-Erythrose 4-phosphate + D-Xylulose 5-phosphate (R01067, EC 2.2.1.1). Catalysed by transketolase: tkt2.
Step 9: D-Fructose 6-phosphate <=> alpha-D-Glucose 6-phosphate. alpha-D-Glucose 6-phosphate <=> D-Fructose 6-phosphate (R13199, EC 5.3.1.9). Catalysed by glucose-6-phosphate isomerase: pgi2 (CCOS191_0705).
Step 10: alpha-D-Glucose 6-phosphate <=> beta-D-Glucose 6-phosphate (R02739, EC 5.1.3.15, 5.3.1.9). Catalysed by glucose-6-phosphate 1-epimerase: CCOS191_5226; glucose-6-phosphate isomerase: pgi2.

Reaction sequence 2 (genes listed for only part of it)
Step 1: L-Lysine <=> 5-Aminopentanamide. L-Lysine + Oxygen <=> 5-Aminopentanamide + CO2 + H2O (R00449, EC 1.13.12.2). Catalysed by lysine 2-monooxygenase: CCOS191_4943.
Step 2: 5-Aminopentanamide <=> 5-Aminopentanoate. 5-Aminopentanamide + H2O <=> 5-Aminopentanoate + Ammonia (R02273, EC 3.5.1.30). Catalysed by 5-aminopentanamidase: CCOS191_4944.
Step 3: 5-Aminopentanoate <=> 5-Oxopentanoate. 5-Aminopentanoate + 2-Oxoglutarate <=> 5-Oxopentanoate + L-Glutamate (R02274, EC 2.6.1.48). Catalysed by 5-aminovalerate/4-aminobutyrate aminotransferase: gabT1 (CCOS191_0186).
Step 4: 5-Oxopentanoate <=> Glutarate. 5-Oxopentanoate + NAD+ + H2O <=> Glutarate + NADH + H+ (R02401, EC 1.2.1.20). Catalysed by succinate-semialdehyde dehydrogenase / glutarate-semialdehyde dehydrogenase: gabD (CCOS191_0185).
Step 5: Glutarate + 2-Oxoglutarate <=> (S)-2-Hydroxyglutarate + Succinate. Reaction R12216. No gene is listed for this step.
Step 6: (S)-2-Hydroxyglutarate <=> 2-Oxoglutarate. (S)-2-Hydroxyglutarate + Quinone <=> 2-Oxoglutarate + Hydroquinone (R12217, EC 1.1.5.13). Catalysed by (S)-2-hydroxyglutarate dehydrogenase: lhgO (CCOS191_1586).
Step 7: From the product of step 4: Glutarate <=> Glutaryl-CoA. Glutarate + Succinyl-CoA <=> Glutaryl-CoA + Succinate (R13035, EC 2.8.3.-). Catalysed by glutaryl-CoA transferase: C7orf10 (CCOS191_5152).
Step 8: Glutaryl-CoA <=> Crotonoyl-CoA. Glutaryl-CoA + Electron-transferring flavoprotein <=> Crotonoyl-CoA + Reduced electron-transferring flavoprotein + CO2 (R02488, EC 1.3.8.6). Catalysed by glutaryl-CoA dehydrogenase: GCDH (CCOS191_5153).
Step 9: Crotonoyl-CoA <=> (S)-3-Hydroxybutanoyl-CoA. (S)-3-Hydroxybutanoyl-CoA <=> Crotonoyl-CoA + H2O (R03026, EC 4.2.1.17). Catalysed by enoyl-CoA hydratase: fadB1 (CCOS191_1702), paaF (CCOS191_2659); 3-hydroxyacyl-CoA dehydrogenase / enoyl-CoA hydratase / 3-hydroxybutyryl-CoA epimerase / enoyl-CoA isomerase: fadB (CCOS191_3591).
Step 10: (S)-3-Hydroxybutanoyl-CoA <=> Acetoacetyl-CoA. (S)-3-Hydroxybutanoyl-CoA + NAD+ <=> Acetoacetyl-CoA + NADH + H+ (R01975, EC 1.1.1.35). Catalysed by 3-hydroxyacyl-CoA dehydrogenase / enoyl-CoA hydratase / 3-hydroxybutyryl-CoA epimerase / enoyl-CoA isomerase: fadB.
Step 11: Acetoacetyl-CoA <=> Acetyl-CoA. 2 Acetyl-CoA <=> CoA + Acetoacetyl-CoA (R00238, EC 2.3.1.16, 2.3.1.9). Catalysed by acetyl-CoA C-acetyltransferase: CCOS191_0794, atoB (CCOS191_0869), CCOS191_1700, CCOS191_2274, bktB (CCOS191_2956); acetyl-CoA acyltransferase: fadA (CCOS191_3590).

Reaction sequence 3
Step 1: Oxaloacetate + Propanoyl-CoA <=> 2-Methylcitrate. 2-Methylcitrate + CoA <=> Propanoyl-CoA + Oxaloacetate + H2O (R00931, EC 2.3.3.5). Catalysed by 2-methylcitrate synthase: prpC (CCOS191_1800).
Step 2: 2-Methylcitrate <=> 2-Methyl-trans-aconitate. 2-Methylcitrate <=> 2-Methyl-trans-aconitate + H2O (R11263, EC 4.2.1.117). Catalysed by 2-methylcitrate dehydratase (2-methyl-trans-aconitate forming): acnA1 (CCOS191_1801).
Step 3: 2-Methyl-trans-aconitate <=> (Z)-But-2-ene-1,2,3-tricarboxylate (R11264, EC 5.3.3.-). Catalysed by 2-methylaconitate isomerase: CCOS191_1802.
Alternative to steps 2-3: 2-Methylcitrate <=> (Z)-But-2-ene-1,2,3-tricarboxylate. 2-Methylcitrate <=> (Z)-But-2-ene-1,2,3-tricarboxylate + H2O (R04424, EC 4.2.1.79). Catalysed by 2-methylcitrate dehydratase: prpD (CCOS191_1803).
Step 4: (Z)-But-2-ene-1,2,3-tricarboxylate <=> (2S,3R)-3-Hydroxybutane-1,2,3-tricarboxylate. (2S,3R)-3-Hydroxybutane-1,2,3-tricarboxylate <=> (Z)-But-2-ene-1,2,3-tricarboxylate + H2O (R04425, EC 4.2.1.99). Catalysed by aconitate hydratase 2 / 2-methylisocitrate dehydratase: acnB (CCOS191_1804); aconitate hydratase A / 2-methylisocitrate dehydratase: acnA2 (CCOS191_3614).
Step 5: (2S,3R)-3-Hydroxybutane-1,2,3-tricarboxylate <=> Succinate. (2S,3R)-3-Hydroxybutane-1,2,3-tricarboxylate <=> Pyruvate + Succinate (R00409, EC 4.1.3.30). Catalysed by isocitrate/methylisocitrate lyase: aceA (CCOS191_1965); methylisocitrate lyase: prpB (CCOS191_1799).
Step 6: Succinate <=> Fumarate. Quinone + Succinate <=> Hydroquinone + Fumarate (R02164, EC 1.3.5.1). Catalysed by succinate dehydrogenase flavoprotein subunit: sdhA (CCOS191_1615); succinate dehydrogenase iron-sulfur subunit: sdhB (CCOS191_1616); succinate dehydrogenase cytochrome b subunit: CCOS191_1613; succinate dehydrogenase membrane anchor subunit: CCOS191_1614.
Step 7: Fumarate <=> (S)-Malate. (S)-Malate <=> Fumarate + H2O (R01082, EC 4.2.1.2). Catalysed by fumarate hydratase, class I: CCOS191_4292; fumarate hydratase, class II: fumC (CCOS191_3896), fumC1 (CCOS191_4343).
Step 8: (S)-Malate <=> Oxaloacetate. (S)-Malate + Quinone <=> Oxaloacetate + Hydroquinone (R00361, EC 1.1.5.4). Catalysed by malate dehydrogenase (quinone): mqo3 (CCOS191_3118), mqo1a (CCOS191_3607), mqo2 (CCOS191_4002), mqo1b (CCOS191_4552).

Reaction sequence 4
Step 1: 3,4-Dihydroxyphenylacetate <=> 2-Hydroxy-5-carboxymethylmuconate semialdehyde. 3,4-Dihydroxyphenylacetate + Oxygen <=> 2-Hydroxy-5-carboxymethylmuconate semialdehyde (R03303, EC 1.13.11.15). Catalysed by 3,4-dihydroxyphenylacetate 2,3-dioxygenase: hpcB (CCOS191_2710).
Step 2: 2-Hydroxy-5-carboxymethylmuconate semialdehyde <=> 5-Carboxymethyl-2-hydroxymuconate. 2-Hydroxy-5-carboxymethylmuconate semialdehyde + NAD+ + H2O <=> 5-Carboxymethyl-2-hydroxymuconate + NADH + H+ (R04418, EC 1.2.1.60). Catalysed by 5-carboxymethyl-2-hydroxymuconic-semialdehyde dehydrogenase: hpcC (CCOS191_2709).
Step 3: 5-Carboxymethyl-2-hydroxymuconate <=> 5-Carboxy-2-oxohept-3-enedioate (R04379, EC 5.3.3.10). Catalysed by 5-carboxymethyl-2-hydroxymuconate isomerase: CCOS191_2711, CCOS191_3985.
Step 4: 5-Carboxy-2-oxohept-3-enedioate <=> 2-Hydroxyhepta-2,4-dienedioate. 5-Carboxy-2-oxohept-3-enedioate <=> 2-Hydroxyhepta-2,4-dienedioate + CO2 (R04380, EC 4.1.1.68). Catalysed by 5-oxopent-3-ene-1,2,5-tricarboxylate decarboxylase / 2-hydroxyhepta-2,4-diene-1,7-dioate isomerase: hpaG1 (CCOS191_2707), hpaG2 (CCOS191_2708).
Step 5: 2-Hydroxyhepta-2,4-dienedioate <=> 2-Oxohept-3-enedioate. 2-Oxohept-3-enedioate <=> 2-Hydroxyhepta-2,4-dienedioate (R04134, EC 5.3.3.-). Catalysed by 5-oxopent-3-ene-1,2,5-tricarboxylate decarboxylase / 2-hydroxyhepta-2,4-diene-1,7-dioate isomerase: hpaG1, hpaG2.

Reaction sequence 5
Step 1: beta-D-Glucose 6-phosphate <=> D-Glucono-1,5-lactone 6-phosphate. Reaction R02736 (zwf1, zwf2, zwf3), as in step 1 of reaction sequence 1.
Step 2: D-Glucono-1,5-lactone 6-phosphate <=> 6-Phospho-D-gluconate. Reaction R02035 (pgl), as in step 2 of reaction sequence 1.
Step 3: 6-Phospho-D-gluconate <=> 2-Dehydro-3-deoxy-6-phospho-D-gluconate. 6-Phospho-D-gluconate <=> 2-Dehydro-3-deoxy-6-phospho-D-gluconate + H2O (R02036, EC 4.2.1.12). Catalysed by phosphogluconate dehydratase: edd (CCOS191_1015).
Step 4: 2-Dehydro-3-deoxy-6-phospho-D-gluconate <=> D-Glyceraldehyde 3-phosphate + Pyruvate (R05605, EC 4.1.2.14). Catalysed by 2-dehydro-3-deoxyphosphogluconate aldolase / (4S)-4-hydroxy-2-oxoglutarate aldolase: eda (CCOS191_1029).

Reaction sequence 6
Step 1: Sulfate <=> Adenylyl sulfate. ATP + Sulfate <=> Diphosphate + Adenylyl sulfate (R00529, EC 2.7.7.4). Catalysed by bifunctional enzyme CysN/CysC: cysNC (CCOS191_4425), nodQ (CCOS191_5268); sulfate adenylyltransferase subunit 2: cysD1 (CCOS191_4426), cysD2 (CCOS191_5266).
Step 2: Adenylyl sulfate <=> 3'-Phosphoadenylyl sulfate. ATP + Adenylyl sulfate <=> ADP + 3'-Phosphoadenylyl sulfate (R00509, EC 2.7.1.25). Catalysed by adenylylsulfate kinase: CCOS191_4025, cysC (CCOS191_4693); bifunctional enzyme CysN/CysC: cysNC, nodQ.
Step 3: 3'-Phosphoadenylyl sulfate <=> Sulfite. Thioredoxin + 3'-Phosphoadenylyl sulfate <=> Thioredoxin disulfide + Sulfite + Adenosine 3',5'-bisphosphate (R02021, EC 1.8.4.8). Catalysed by phosphoadenosine phosphosulfate reductase: cysH (CCOS191_1793).
Step 4: Sulfite <=> Hydrogen sulfide. Hydrogen sulfide + 3 NADP+ + 3 H2O <=> Sulfite + 3 NADPH + 3 H+ (R00858, EC 1.8.1.2). Catalysed by sulfite reductase (NADPH) flavoprotein alpha-component: CCOS191_0949, CCOS191_4201; sulfite reductase (NADPH) hemoprotein beta-component: CCOS191_2081.

Reaction sequence 7 (genes listed for only part of it)
Step 1: CO2 + D-Ribulose 1,5-bisphosphate <=> 3-Phospho-D-glycerate. Reaction R00024. No gene is listed for this step.
Step 2: 3-Phospho-D-glycerate <=> 3-Phospho-D-glyceroyl phosphate. ATP + 3-Phospho-D-glycerate <=> ADP + 3-Phospho-D-glyceroyl phosphate (R01512, EC 2.7.2.3). Catalysed by phosphoglycerate kinase: pgk (CCOS191_0526).
Step 3: 3-Phospho-D-glyceroyl phosphate <=> D-Glyceraldehyde 3-phosphate. D-Glyceraldehyde 3-phosphate + Orthophosphate + NAD+ <=> 3-Phospho-D-glyceroyl phosphate + NADH + H+ (R01061, EC 1.2.1.12). Catalysed by glyceraldehyde 3-phosphate dehydrogenase (phosphorylating): gap (CCOS191_1014), CCOS191_3578.
Step 4: D-Glyceraldehyde 3-phosphate <=> Glycerone phosphate (R01015, EC 5.3.1.1). Catalysed by triosephosphate isomerase (TIM): tpiA (CCOS191_0688).
Step 5: D-Glyceraldehyde 3-phosphate + Glycerone phosphate <=> D-Fructose 1,6-bisphosphate. D-Fructose 1,6-bisphosphate <=> Glycerone phosphate + D-Glyceraldehyde 3-phosphate (R01068, EC 4.1.2.13). Catalysed by fructose-bisphosphate aldolase, class II: fba (CCOS191_0529).
Step 6: D-Fructose 1,6-bisphosphate <=> D-Fructose 6-phosphate. D-Fructose 1,6-bisphosphate + H2O <=> D-Fructose 6-phosphate + Orthophosphate (R00762, EC 3.1.3.11). Catalysed by fructose-1,6-bisphosphatase I: fbp (CCOS191_0445).
Step 7: D-Fructose 6-phosphate + D-Glyceraldehyde 3-phosphate <=> D-Erythrose 4-phosphate + D-Xylulose 5-phosphate. Reaction R01067 (tkt2), as in step 8 of reaction sequence 1.
Step 8: D-Erythrose 4-phosphate + Glycerone phosphate <=> Sedoheptulose 1,7-bisphosphate. Sedoheptulose 1,7-bisphosphate <=> Glycerone phosphate + D-Erythrose 4-phosphate (R01829, EC 4.1.2.13). Catalysed by fructose-bisphosphate aldolase, class II: fba.
Step 9: From the product of step 7: D-Erythrose 4-phosphate + D-Fructose 6-phosphate <=> Sedoheptulose 7-phosphate + D-Glyceraldehyde 3-phosphate. Reaction R08575 (tal), as in step 7 of reaction sequence 1.
Step 10: From the product of step 8: Sedoheptulose 1,7-bisphosphate <=> Sedoheptulose 7-phosphate. Reaction R01845. No gene is listed for this step.
Step 11: Sedoheptulose 7-phosphate + D-Glyceraldehyde 3-phosphate <=> D-Ribose 5-phosphate + D-Xylulose 5-phosphate. Reaction R01641 (tkt2), as in step 6 of reaction sequence 1.
Step 12: D-Ribose 5-phosphate <=> D-Ribulose 5-phosphate. Reaction R01056 (rpiA), as in step 5 of reaction sequence 1.
Step 13: From the product of step 11: D-Xylulose 5-phosphate <=> D-Ribulose 5-phosphate. Reaction R01529 (rpe), as in step 4 of reaction sequence 1.
Step 14: D-Ribulose 5-phosphate <=> D-Ribulose 1,5-bisphosphate. Reaction R01523. No gene is listed for this step.

Reaction sequence 8 (genes listed for only part of it)
Step 1: Acetyl-CoA <=> Pyruvate. Reaction R01196 or R10866. No gene is listed for this step.
Step 2: Pyruvate <=> Phosphoenolpyruvate. ATP + Pyruvate + H2O <=> AMP + Phosphoenolpyruvate + Orthophosphate (R00199, EC 2.7.9.2). Catalysed by pyruvate, water dikinase: ppsA (CCOS191_1591).
Step 3: Phosphoenolpyruvate <=> Oxaloacetate. Orthophosphate + Oxaloacetate <=> H2O + Phosphoenolpyruvate + CO2 (R00345, EC 4.1.1.31). Catalysed by phosphoenolpyruvate carboxylase: ppc (CCOS191_1151).
Alternative to steps 2-3: Pyruvate <=> Oxaloacetate. ATP + Pyruvate + HCO3- <=> ADP + Orthophosphate + Oxaloacetate (R00344, EC 6.4.1.1). Catalysed by pyruvate carboxylase subunit A: cfiB (CCOS191_5241); pyruvate carboxylase subunit B: pycB (CCOS191_5240).
Step 4: Oxaloacetate <=> (S)-Malate. Reaction R00342. No gene is listed for this step.
Step 5: (S)-Malate <=> Fumarate. Reaction R01082 (CCOS191_4292, fumC, fumC1), as in step 7 of reaction sequence 3.
Step 6: Fumarate <=> Succinate. Reaction R02164 (sdhA, sdhB, CCOS191_1613, CCOS191_1614), as in step 6 of reaction sequence 3.
Step 7: Succinate <=> Succinyl-CoA. ATP + Succinate + CoA <=> ADP + Orthophosphate + Succinyl-CoA (R00405, EC 6.2.1.5). Catalysed by succinyl-CoA synthetase alpha subunit: sucD (CCOS191_1621); succinyl-CoA synthetase beta subunit: sucC (CCOS191_1620).
Step 8: Succinyl-CoA <=> 2-Oxoglutarate. Reaction R01197. No gene is listed for this step.
Step 9: 2-Oxoglutarate <=> Isocitrate. Isocitrate + NADP+ <=> 2-Oxoglutarate + CO2 + NADPH + H+ (R00267, EC 1.1.1.42). Catalysed by isocitrate dehydrogenase: icd1 (CCOS191_3317), icd2 (CCOS191_3318).
Step 10: Isocitrate <=> cis-Aconitate. Isocitrate <=> cis-Aconitate + H2O (R01900, EC 4.2.1.3). Catalysed by aconitate hydratase: acnA2; aconitate hydratase 2 / 2-methylisocitrate dehydratase: acnB.
Step 11: cis-Aconitate <=> Citrate. Citrate <=> cis-Aconitate + H2O (R01325, EC 4.2.1.3). Catalysed by aconitate hydratase: acnA2; aconitate hydratase 2 / 2-methylisocitrate dehydratase: acnB.
Step 12: Citrate <=> (3S)-Citryl-CoA. Reaction R01322. No gene is listed for this step.
Step 13: (3S)-Citryl-CoA <=> Oxaloacetate + Acetyl-CoA. Reaction R00354. No gene is listed for this step.

Reaction sequence 9
Step 1: Phenylacetic acid <=> Phenylacetyl-CoA. ATP + Phenylacetic acid + CoA <=> AMP + Diphosphate + Phenylacetyl-CoA (R02539, EC 6.2.1.30). Catalysed by phenylacetate-CoA ligase: paaK (CCOS191_2664).
Step 2: Phenylacetyl-CoA <=> 2-(1,2-Epoxy-1,2-dihydrophenyl)acetyl-CoA. Phenylacetyl-CoA + Oxygen + NADPH + H+ <=> 2-(1,2-Epoxy-1,2-dihydrophenyl)acetyl-CoA + H2O + NADP+ (R09838, EC 1.14.13.149). Catalysed by ring-1,2-phenylacetyl-CoA epoxidase subunit PaaA: paaA (CCOS191_2665); ring-1,2-phenylacetyl-CoA epoxidase subunit PaaB: CCOS191_2666; ring-1,2-phenylacetyl-CoA epoxidase subunit PaaC: paaC (CCOS191_2667); ring-1,2-phenylacetyl-CoA epoxidase subunit PaaD: CCOS191_2668; ring-1,2-phenylacetyl-CoA epoxidase subunit PaaE: paaE (CCOS191_2669).
Step 3: 2-(1,2-Epoxy-1,2-dihydrophenyl)acetyl-CoA <=> 2-Oxepin-2(3H)-ylideneacetyl-CoA (R09837, EC 5.3.3.18). Catalysed by 2-(1,2-epoxy-1,2-dihydrophenyl)acetyl-CoA isomerase: paaG (CCOS191_2660).
Step 4: 2-Oxepin-2(3H)-ylideneacetyl-CoA <=> 3-Oxo-5,6-dehydrosuberyl-CoA semialdehyde. 2-Oxepin-2(3H)-ylideneacetyl-CoA + H2O <=> 3-Oxo-5,6-dehydrosuberyl-CoA semialdehyde (R09836, EC 3.3.2.12). Catalysed by oxepin-CoA hydrolase / 3-oxo-5,6-dehydrosuberyl-CoA semialdehyde dehydrogenase: paaZ (CCOS191_2673).
Step 5: 3-Oxo-5,6-dehydrosuberyl-CoA semialdehyde <=> 3-Oxo-5,6-dehydrosuberyl-CoA. 3-Oxo-5,6-dehydrosuberyl-CoA semialdehyde + NADP+ + H2O <=> 3-Oxo-5,6-dehydrosuberyl-CoA + NADPH + H+ (R09820, EC 1.2.1.91). Catalysed by oxepin-CoA hydrolase / 3-oxo-5,6-dehydrosuberyl-CoA semialdehyde dehydrogenase: paaZ.
Step 6: 3-Oxo-5,6-dehydrosuberyl-CoA <=> 5-Carboxy-2-pentenoyl-CoA. 3-Oxo-5,6-dehydrosuberyl-CoA + CoA <=> 5-Carboxy-2-pentenoyl-CoA + Acetyl-CoA (R09839, EC 2.3.1.223). Catalysed by 2-(1,2-epoxy-1,2-dihydrophenyl)acetyl-CoA isomerase: paaG.
Step 7: 5-Carboxy-2-pentenoyl-CoA <=> (3S)-3-Hydroxyadipyl-CoA. 5-Carboxy-2-pentenoyl-CoA + H2O <=> (3S)-3-Hydroxyadipyl-CoA (R06942, EC 4.2.1.17). Catalysed by enoyl-CoA hydratase: fadB1, paaF; 3-hydroxyacyl-CoA dehydrogenase / enoyl-CoA hydratase / 3-hydroxybutyryl-CoA epimerase / enoyl-CoA isomerase: fadB.
Step 8: (3S)-3-Hydroxyadipyl-CoA <=> 3-Oxoadipyl-CoA. (3S)-3-Hydroxyadipyl-CoA + NAD+ <=> 3-Oxoadipyl-CoA + NADH + H+ (R06941, EC 1.1.1.157, 1.1.1.35). Catalysed by 3-hydroxybutyryl-CoA dehydrogenase: paaH (CCOS191_2661), hbd (CCOS191_2957); 3-hydroxyacyl-CoA dehydrogenase / enoyl-CoA hydratase / 3-hydroxybutyryl-CoA epimerase / enoyl-CoA isomerase: fadB.
Step 9: 3-Oxoadipyl-CoA <=> Succinyl-CoA. Succinyl-CoA + Acetyl-CoA <=> CoA + 3-Oxoadipyl-CoA (R00829, EC 2.3.1.16, 2.3.1.174). Catalysed by acetyl-CoA acyltransferase: fadA; 3-oxoadipyl-CoA thiolase: pcaF1 (CCOS191_2663), pcaF2 (CCOS191_4273).

Reaction sequence 10 (genes listed for only part of it)
Step 1: L-Lysine <=> D-Lysine. Reaction R00460. No gene is listed for this step.
Step 2: D-Lysine <=> 6-Amino-2-oxohexanoate (R13034). Catalysed by D-lysine oxidase: CCOS191_2396.
Step 3: 6-Amino-2-oxohexanoate => Delta1-Piperideine-2-carboxylate. 6-Amino-2-oxohexanoate <=> Delta1-Piperideine-2-carboxylate + H2O (R04175). Non-enzymatic.
Step 4: Delta1-Piperideine-2-carboxylate <=> L-Pipecolate. L-Pipecolate + NADP+ <=> Delta1-Piperideine-2-carboxylate + NADPH + H+ (R02203, EC 1.5.1.21). Catalysed by delta1-piperideine-2-carboxylate reductase: CCOS191_2401.
Step 5: L-Pipecolate <=> (S)-2,3,4,5-Tetrahydropyridine-2-carboxylate. (S)-2,3,4,5-Tetrahydropyridine-2-carboxylate <=> L-Pipecolate (R08414). Catalysed by L-pipecolate oxidase: CCOS191_0120.
Step 6: (S)-2,3,4,5-Tetrahydropyridine-2-carboxylate => L-2-Aminoadipate 6-semialdehyde. Reaction R02317. No gene is listed for this step.
Step 7: L-2-Aminoadipate 6-semialdehyde <=> L-2-Aminoadipate (R13037). Catalysed by L-aminoadipate-semialdehyde dehydrogenase: alh-9 (CCOS191_0119).
Step 8: L-2-Aminoadipate <=> 2-Oxoadipate. L-2-Aminoadipate + 2-Oxoglutarate <=> 2-Oxoadipate + L-Glutamate (R01939, EC 2.6.1.39). Catalysed by 2-aminoadipate transaminase: gabT2 (CCOS191_1971).
Step 9: 2-Oxoadipate <=> (R)-2-Hydroxyglutarate. 2-Oxoadipate + Oxygen <=> (R)-2-Hydroxyglutarate + CO2 (R13011, EC 1.13.11.93). Catalysed by 2-oxoadipate dioxygenase/decarboxylase: ydcJ (CCOS191_0117).
Step 10: (R)-2-Hydroxyglutarate <=> 2-Oxoglutarate (R13036, EC 1.1.-.-). Catalysed by (R)-2-hydroxyglutarate dehydrogenase: ydiJ (CCOS191_1419).
Step 11: 2-Oxoglutarate <=> Succinate. Reaction R12216. No gene is listed for this step.

Reaction sequence 11 (genes listed for only part of it)
Step 1: Glycine <=> L-Serine. 5,10-Methylenetetrahydrofolate + Glycine + H2O <=> Tetrahydrofolate + L-Serine (R00945, EC 2.1.2.1). Catalysed by glycine hydroxymethyltransferase: glyA2 (CCOS191_4643), glyA1 (CCOS191_5005).
Step 2: L-Serine <=> Hydroxypyruvate. Reaction R00588. No gene is listed for this step.
Step 3: Hydroxypyruvate <=> D-Glycerate. D-Glycerate + NAD+ <=> Hydroxypyruvate + NADH + H+ (R01388, EC 1.1.1.29, 1.1.1.81). Catalysed by glycerate dehydrogenase: hprA (CCOS191_4539); glyoxylate/hydroxypyruvate/2-ketogluconate reductase: ghrB1 (CCOS191_0886).
Step 4: D-Glycerate <=> 2-Phospho-D-glycerate. D-Glycerate + ATP <=> 2-Phospho-D-glycerate + ADP (R08572, EC 2.7.1.165). Catalysed by glycerate 2-kinase: glxK (CCOS191_2228); glycerate 2-kinase: ttuD (CCOS191_3721).
Step 5: 2-Phospho-D-glycerate <=> Phosphoenolpyruvate. 2-Phospho-D-glycerate <=> Phosphoenolpyruvate + H2O (R00658, EC 4.2.1.11). Catalysed by enolase 1/2/3: eno (CCOS191_1136).
Step 6: Phosphoenolpyruvate <=> Oxaloacetate. Reaction R00345 (ppc), as in step 3 of reaction sequence 8.
Step 7: Oxaloacetate <=> (S)-Malate. Reaction R00342. No gene is listed for this step.
Step 8: (S)-Malate <=> L-Malyl-CoA. Reaction R01256. No gene is listed for this step.
Step 9: L-Malyl-CoA <=> Glyoxylate. Reaction R00473. No gene is listed for this step.
Step 10: Glyoxylate <=> Glycine. Reaction R00588. No gene is listed for this step.

Reaction sequence 12 (genes listed for only part of it)
Step 1: L-Aspartate <=> 4-Phospho-L-aspartate. ATP + L-Aspartate <=> ADP + 4-Phospho-L-aspartate (R00480, EC 2.7.2.4). Catalysed by aspartate kinase: lysC (CCOS191_1442).
Step 2: 4-Phospho-L-aspartate <=> L-Aspartate 4-semialdehyde. L-Aspartate 4-semialdehyde + Orthophosphate + NADP+ <=> 4-Phospho-L-aspartate + NADPH + H+ (R02291, EC 1.2.1.11). Catalysed by aspartate-semialdehyde dehydrogenase: asd (CCOS191_1561).
Step 3: L-Aspartate 4-semialdehyde <=> L-2,4-Diaminobutanoate. L-Glutamate + L-Aspartate 4-semialdehyde <=> 2-Oxoglutarate + L-2,4-Diaminobutanoate (R06977, EC 2.6.1.76). Catalysed by diaminobutyrate-2-oxoglutarate transaminase: ectB (CCOS191_2906), rhbA (CCOS191_3659).
Step 4: L-2,4-Diaminobutanoate <=> N(gamma)-Acetyldiaminobutyrate. Reaction R06978. No gene is listed for this step.
Step 5: N(gamma)-Acetyldiaminobutyrate <=> Ectoine. Reaction R06979. No gene is listed for this step.

Reaction sequence 13 (genes listed for only part of it)
Step 1: S,S-Dimethyl-beta-propiothetin <=> 3-(Methylthio)propanoate. Reaction R10333. No gene is listed for this step.
Step 2: 3-(Methylthio)propanoate <=> 3-(Methylthio)propanoyl-CoA. ATP + 3-(Methylthio)propanoate + CoA <=> AMP + Diphosphate + 3-(Methylthio)propanoyl-CoA (R10820, EC 6.2.1.44). Catalysed by 3-(methylthio)propionyl---CoA ligase: AAE7 (CCOS191_2910), alkK1 (CCOS191_3028), alkK2 (CCOS191_3233).
Step 3: 3-(Methylthio)propanoyl-CoA <=> 3-(Methylthio)acryloyl-CoA. 3-(Methylthio)propanoyl-CoA + Acceptor <=> 3-(Methylthio)acryloyl-CoA + Reduced acceptor (R11130, EC 1.3.99.41). Catalysed by 3-(methylsulfanyl)propanoyl-CoA dehydrogenase: CCOS191_3248, CCOS191_4954, CCOS191_4956.
Step 4: 3-(Methylthio)acryloyl-CoA <=> Methanethiol + Acetaldehyde. Reaction R10936. No gene is listed for this step.

Further reactions
Acetyl-CoA <=> Malonyl-CoA. ATP + Acetyl-CoA + HCO3- <=> ADP + Orthophosphate + Malonyl-CoA (R00742, EC 6.4.1.2). Catalysed by acetyl-CoA carboxylase, biotin carboxylase subunit: accC1 (CCOS191_0751), accC2 (CCOS191_2254); acetyl-CoA carboxylase carboxyl transferase subunit alpha: accA (CCOS191_1132); acetyl-CoA carboxylase carboxyl transferase subunit beta: accD (CCOS191_3640); acetyl-CoA carboxylase biotin carboxyl carrier protein: accB (CCOS191_0752), CCOS191_2253.
3-Hydroxypropionyl-CoA <=> Propenoyl-CoA. 3-Hydroxypropionyl-CoA <=> Propenoyl-CoA + H2O (R03045, EC 4.2.1.17). Catalysed by enoyl-CoA hydratase: fadB1, paaF; 3-hydroxyacyl-CoA dehydrogenase / enoyl-CoA hydratase / 3-hydroxybutyryl-CoA epimerase / enoyl-CoA isomerase: fadB.
(S)-Methylmalonyl-CoA <=> (R)-Methylmalonyl-CoA. (R)-Methylmalonyl-CoA <=> (S)-Methylmalonyl-CoA (R02765, EC 5.1.99.1). Catalysed by methylmalonyl-CoA/ethylmalonyl-CoA epimerase: CCOS191_3057.
2-Hydroxymuconate <=> gamma-Oxalocrotonate (R03966, EC 5.3.2.6). Catalysed by 4-oxalocrotonate tautomerase: CCOS191_2335.
2-Hydroxy-5-methyl-cis,cis-muconate <=> 2-Oxo-5-methyl-cis-muconate (R05389, EC 5.3.2.6). Catalysed by 4-oxalocrotonate tautomerase: CCOS191_2335.
(R)-3-Hydroxybutanoyl-CoA <=> Crotonoyl-CoA. (R)-3-Hydroxybutanoyl-CoA <=> Crotonoyl-CoA + H2O (R03027, EC 4.2.1.55). Catalysed by 3-hydroxybutyryl-CoA dehydratase: CCOS191_3933.
(2S)-Ethylmalonyl-CoA <=> (2R)-Ethylmalonyl-CoA (R09979, EC 5.1.99.1). Catalysed by methylmalonyl-CoA/ethylmalonyl-CoA epimerase: CCOS191_3057.
Oxaloacetate + Acetyl-CoA <=> Citrate. Citrate + CoA <=> Acetyl-CoA + H2O + Oxaloacetate (R00351, EC 2.3.3.1, 2.3.3.5). Catalysed by citrate synthase: gltA (CCOS191_1612); 2-methylcitrate synthase: prpC.
Isocitrate <=> Oxalosuccinate. Isocitrate + NADP+ <=> Oxalosuccinate + NADPH + H+ (R01899, EC 1.1.1.42). Catalysed by isocitrate dehydrogenase: icd1, icd2.
Oxalosuccinate <=> 2-Oxoglutarate. Oxalosuccinate <=> 2-Oxoglutarate + CO2 (R00268, EC 1.1.1.42). Catalysed by isocitrate dehydrogenase: icd1, icd2.
2-Oxoglutarate <=> L-Glutamate. L-Glutamate + NADP+ + H2O <=> 2-Oxoglutarate + Ammonia + NADPH + H+ (R00248, EC 1.4.1.13, 1.4.1.4). Catalysed by glutamate dehydrogenase (NADP+): gdhA2 (CCOS191_4639); glutamate synthase (NADPH) large chain: gltB (CCOS191_0391); glutamate synthase (NADPH) small chain: gltD (CCOS191_0392).
Acetyl phosphate <=> Acetyl-CoA. Acetyl-CoA + Orthophosphate <=> CoA + Acetyl phosphate (R00230, EC 2.3.1.8). Catalysed by phosphate acetyltransferase: pta (CCOS191_0872).
Acetate <=> Acetyl-CoA. ATP + Acetate + CoA <=> AMP + Diphosphate + Acetyl-CoA (R00235, EC 6.2.1.1). Catalysed by acetyl-CoA synthetase: acsA2 (CCOS191_0704), acsA1b (CCOS191_1428), CCOS191_1698.
10-Formyltetrahydrofolate <=> 5,10-Methenyltetrahydrofolate. 5,10-Methenyltetrahydrofolate + H2O <=> 10-Formyltetrahydrofolate + H+ (R01655, EC 3.5.4.9). Catalysed by methylenetetrahydrofolate dehydrogenase (NADP+) / methenyltetrahydrofolate cyclohydrolase: folD (CCOS191_1760).
5,10-Methenyltetrahydrofolate <=> 5,10-Methylenetetrahydrofolate. 5,10-Methylenetetrahydrofolate + NADP+ <=> 5,10-Methenyltetrahydrofolate + NADPH (R01220, EC 1.5.1.5). Catalysed by methylenetetrahydrofolate dehydrogenase (NADP+) / methenyltetrahydrofolate cyclohydrolase: folD.
5,10-Methylenetetrahydrofolate <=> 5-Methyltetrahydrofolate. 5-Methyltetrahydrofolate + NAD+ <=> 5,10-Methylenetetrahydrofolate + NADH + H+ (R07168, EC 1.5.1.54). Catalysed by methylenetetrahydrofolate reductase (NADH): metF (CCOS191_0512), CCOS191_0864.
5-Aminopentanal <=> 5-Aminopentanoate. 5-Aminopentanal + NAD+ + H2O <=> 5-Aminopentanoate + NADH + H+ (R12215, EC 1.2.1.19). Catalysed by aminobutyraldehyde dehydrogenase: prr1 (CCOS191_2905), prr2 (CCOS191_4196).
3-Oxopropanoate <=> Acetyl-CoA. 3-Oxopropanoate + CoA + NAD+ <=> Acetyl-CoA + CO2 + NADH + H+ (R00705, EC 1.2.1.18, 1.2.1.27). Catalysed by malonate-semialdehyde dehydrogenase (acetylating) / methylmalonate-semialdehyde dehydrogenase: mmsA (CCOS191_0810), ALDH6A1 (CCOS191_4682).
3-Oxopropanoate <=> Acetyl-CoA. 3-Oxopropanoate + CoA + NADP+ <=> Acetyl-CoA + CO2 + NADPH + H+ (R00706, EC 1.2.1.18). Catalysed by malonate-semialdehyde dehydrogenase (acetylating) / methylmalonate-semialdehyde dehydrogenase: mmsA, ALDH6A1.
Oxaloacetate <=> Phosphoenolpyruvate. ATP + Oxaloacetate <=> ADP + Phosphoenolpyruvate + CO2 (R00341, EC 4.1.1.49). Catalysed by phosphoenolpyruvate carboxykinase (ATP): pckA (CCOS191_5081).
(S)-Malate <=> Pyruvate + CO2. (S)-Malate + NADP+ <=> Pyruvate + CO2 + NADPH + H+ (R00216, EC 1.1.1.40). Catalysed by malate dehydrogenase (oxaloacetate-decarboxylating)(NADP+): maeB (CCOS191_0381).
2-Oxo-2,3-dihydrofuran-5-acetate <=> 3-Oxoadipate. 2-Oxo-2,3-dihydrofuran-5-acetate + H2O <=> 3-Oxoadipate (R02991, EC 3.1.1.24). Catalysed by 3-oxoadipate enol-lactonase: CCOS191_3920, pcaD (CCOS191_4270).
Nitrite <=> Nitric oxide. Nitric oxide + H2O + Ferricytochrome c <=> Nitrite + Ferrocytochrome c + H+ (R00783, EC 1.7.2.1). Catalysed by nitrite reductase (NO-forming): nirU (CCOS191_0291).
Nitrite <=> Nitric oxide. Nitric oxide + H2O + Oxidized azurin <=> Nitrite + Reduced azurin + H+ (R00785, EC 1.7.2.1). Catalysed by nitrite reductase (NO-forming): nirU.
Nitrite <=> Ammonia. Ammonia + 3 NAD+ + 2 H2O <=> Nitrite + 3 NADH + 3 H+ (R00787, EC 1.7.1.15). Catalysed by nitrite reductase (NADH) large subunit: nasB (CCOS191_4202); nitrite reductase (NADH) small subunit: CCOS191_4203.
Thiosulfate <=> Tetrathionate. 2 Thiosulfate + 2 Ferricytochrome c <=> Tetrathionate + 2 Ferrocytochrome c (R00029, EC 1.8.2.2). Catalysed by thiosulfate dehydrogenase: CCOS191_2071.
Acetaldehyde <=> Acetate. Acetaldehyde + NADP+ + H2O <=> Acetate + NADPH + H+ (R00711, EC 1.2.1.-). Catalysed by aldehyde dehydrogenase: aldA (CCOS191_4776).
Glycolate <=> Glyoxylate. Glycolate + NADP+ <=> Glyoxylate + NADPH + H+ (R00465, EC 1.1.1.79). Catalysed by glyoxylate/hydroxypyruvate/2-ketogluconate reductase: ghrB1.
Glycolate <=> Glyoxylate. Glycolate + Oxygen <=> Glyoxylate + Hydrogen peroxide (R00475, EC 1.1.3.15). Catalysed by glycolate dehydrogenase FAD-linked subunit: glcD (CCOS191_2988); glycolate dehydrogenase FAD-binding subunit: glcE (CCOS191_2989); glycolate dehydrogenase iron-sulfur subunit: glcF (CCOS191_2990).
Glycolate <=> Glyoxylate. Glycolate + Acceptor <=> Glyoxylate + Reduced acceptor (R00476, EC 1.1.99.14). Catalysed by glycolate dehydrogenase FAD-linked subunit: glcD; glycolate dehydrogenase FAD-binding subunit: glcE; glycolate dehydrogenase iron-sulfur subunit: glcF.

The pathway described above: Microbial metabolism in diverse environments - Pseudomonas sp. CCOS 191
KEGG pathway psec01120
Class: Pathway map
